One subsystem of . (ModelSEED/MicrobiomeNotebooks), a genome-scale metabolic model of Acidaminococcus intestini: 17 reactions and 19 genes.
The model file names no subsystems; reactions are grouped by the subsystem or pathway that their identifiers have in BiGG, VMH, KEGG or MetaCyc, so a group may be only a fragment of its pathway.

- NAD + Dihydrolipolprotein <-> NADH + H+ + Lipoylprotein in the cytosol. dihydrolipoylprotein:NAD+ oxidoreductase (EC 1.8.1.4), encoded by FCJLID_09600.
- ATP + L-Aspartate <-> ADP + 4-Phospho-L-aspartate in the cytosol. ATP:L-aspartate 4-phosphotransferase (EC 2.7.2.4), encoded by FCJLID_05895.
- NADPH + H+ + 4-Phospho-L-aspartate -> NADP + Phosphate + L-Aspartate4-semialdehyde in the cytosol. L-Aspartate-4-semialdehyde:NADP+ oxidoreductase (phosphorylating) (EC 1.2.1.11), encoded by FCJLID_05900.
- NAD + L-Homoserine <-> NADH + H+ + L-Aspartate4-semialdehyde in the cytosol. L-Homoserine:NAD+ oxidoreductase (EC 1.1.1.3), encoded by FCJLID_05730.
- NADP + L-Homoserine <-> NADPH + H+ + L-Aspartate4-semialdehyde in the cytosol. L-Homoserine:NADP+ oxidoreductase (EC 1.1.1.3), encoded by FCJLID_05730.
- ATP + Glycerate -> ADP + H+ + 3-Phosphoglycerate in the cytosol. ATP:(R)-glycerate 3-phosphotransferase (EC 2.7.1.31), encoded by FCJLID_01500.
- NAD + 3-Phosphoglycerate <-> NADH + H+ + 3-Phosphonooxypyruvate in the cytosol. 3-Phospho-D-glycerate:NAD+ 2-oxidoreductase (EC 1.1.1.95), encoded by FCJLID_03185 or FCJLID_04275 or FCJLID_07195 or FCJLID_10680.
- 2-Oxoglutarate + phosphoserine <-> L-Glutamate + 3-Phosphonooxypyruvate in the cytosol. 3-Phosphoserine:2-oxoglutarate aminotransferase (EC 2.6.1.52), encoded by FCJLID_00735.
- ATP + L-Homoserine -> ADP + H+ + O-Phospho-L-homoserine in the cytosol. ATP:L-homoserine O-phosphotransferase (EC 2.7.1.39), encoded by FCJLID_05735.
- H2O + O-Phospho-L-homoserine -> Phosphate + L-Threonine in the cytosol. O-phospho-L-homoserine phosphate-lyase (adding water;L-threonine-forming) (EC 4.2.3.1, 4.2.99.2), encoded by FCJLID_03710.
- L-Threonine -> NH3 + 2-Oxobutyrate in the cytosol. L-threonine ammonia-lyase (2-oxobutanoate-forming) (EC 4.3.1.19), encoded by FCJLID_02710.
- L-Threonine <-> Glycine + Acetaldehyde in the cytosol. L-threonine acetaldehyde-lyase (glycine-forming) (EC 4.1.2.5), encoded by FCJLID_02995.
- L-Allothreonine <-> Glycine + Acetaldehyde in the cytosol. L-Allothreonine acetaldehyde-lyase (EC 4.1.2.48, 4.1.2.49, 4.1.2.5), encoded by FCJLID_02995.
- NAD + Choline <-> NADH + H+ + Betaine aldehyde in the cytosol. choline dehydrogenase (EC 1.1.1.1), encoded by FCJLID_01470.
- H2O + phosphoserine -> Phosphate + L-Serine in the cytosol. O-phospho-L-serine phosphohydrolase (EC 3.1.3.3), no gene assigned.
- L-Serine -> NH3 + Pyruvate in the cytosol. L-serine ammonia-lyase (EC 4.2.1.13, 4.3.1.17, 4.3.1.19), encoded by FCJLID_02710 or (FCJLID_02735 and FCJLID_02730).
- L-Serine + Indoleglycerol phosphate -> H2O + L-Tryptophan + Glyceraldehyde3-phosphate in the cytosol. L-serine hydro-lyase [adding 1-C-(indol-3-yl)glycerol 3-phosphate; L-tryptophan and glyceraldehyde-3-phosphate-forming] (EC 4.2.1.20), encoded by FCJLID_09645 and FCJLID_09650.

Subsystem: Glycine, serine and threonine metabolism